Generated by homology with MetaCyc database (JunGeng/Microbiota-D3): L-methionine biosynthesis IV (archaea)
Organism: Odoribacter splanchnicus DSM 20712
4 reactions and 5 genes.

1. aspartate kinase;aspartokinase (ASPARTATEKIN-RXN), EC 2.7.2.4
   ATP + L-aspartate -> ADP + L-aspartyl-4-phosphate  (system)
   Genes: CKW01_RS12655 [WP_013612659.1] or CKW01_RS17980 [WP_013613659.1]

2. aspartate semialdehyde dehydrogenase;aspartate-beta-semialdehyde dehydrogenase;aspartate-semialdehyde dehydrogenase (ASPARTATE-SEMIALDEHYDE-DEHYDROGENASE-RXN), EC 1.2.1.11
   L-aspartate 4-semialdehyde + NADP+ + phosphate <-> L-aspartyl-4-phosphate + NADPH + H+  (system)
   Genes: CKW01_RS14595 [WP_013613034.1]

3. L-aspartate semialdehyde sulfurtransferase (RXN-19380)
   hydrogen sulfide + L-aspartate 4-semialdehyde + 2 H+ + 2 Reduced-ferredoxins -> L-homocysteine + 2 Oxidized-ferredoxins + H2O  (system)
   Genes: CKW01_RS17435 [WP_041557038.1]
   Evidence: PMID 25938369

4. cob(I)alamin-dependent methionine synthase (HOMOCYSMETB12-RXN), EC 2.1.1.13
   5-METHYL-THF-GLU-N + L-homocysteine -> L-methionine + H4PteGlun  (system)
   Genes: WP_013613555.1

Genes: WP_013613555.1, CKW01_RS12655, CKW01_RS17980, CKW01_RS14595, CKW01_RS17435